# Biosynthesis of cofactors - Planococcus faecalis (part 2 of 2)
KEGG pathway pfae01240
Organism: Planococcus faecalis (Prokaryotes > Bacteria > Bacilli > Planococcus)
Derived from the reference map by orthology, which does not show that the pathway is active here.

Cobalamin biosynthesis, cobyrinate a,c-diamide => cobalamin (module M00122, partly present):
Step 1: Cob(II)yrinate a,c diamide => Adenosyl cobyrinate a,c diamide. 2 ATP + 2 Cob(II)yrinate a,c diamide + [Reduced NADPH---hemoprotein reductase] <=> 2 Triphosphate + 2 Adenosyl cobyrinate a,c diamide + [Oxidized NADPH---hemoprotein reductase] (R12184, EC 2.5.1.17). Catalysed by cob(I)alamin adenosyltransferase: AJGP001_04980, AJGP001_08800, AJGP001_14085.
Step 2: Adenosyl cobyrinate a,c diamide => Adenosyl cobyrinate hexaamide. Adenosyl cobyrinate a,c diamide + 4 L-Glutamine + 4 ATP + 4 H2O <=> Adenosyl cobyrinate hexaamide + 4 L-Glutamate + 4 Orthophosphate + 4 ADP (R05225, EC 6.3.5.10). Catalysed by adenosylcobyric acid synthase: AJGP001_14105.
Step 3: Adenosyl cobyrinate hexaamide => Adenosyl cobinamide. ATP + Adenosyl cobyrinate hexaamide + (R)-1-Aminopropan-2-ol <=> ADP + Orthophosphate + Adenosyl cobinamide (R07302, EC 6.3.1.10). Catalysed by adenosylcobinamide-phosphate synthase: AJGP001_14120.
Step 4: Adenosyl cobinamide => Adenosyl cobinamide phosphate. Adenosyl cobinamide + ATP <=> Adenosyl cobinamide phosphate + ADP (R05221, EC 2.7.1.156). Catalysed by adenosylcobinamide kinase / adenosylcobinamide-phosphate guanylyltransferase: AJGP001_14110. Alternatively: Adenosyl cobinamide + GTP <=> Adenosyl cobinamide phosphate + GDP (R06558, EC 2.7.1.156). Catalysed by adenosylcobinamide kinase / adenosylcobinamide-phosphate guanylyltransferase: AJGP001_14110.
Alternative to steps 3-4: Adenosyl cobyrinate hexaamide => Adenosyl cobinamide phosphate. Adenosyl cobyrinate hexaamide + D-1-Aminopropan-2-ol O-phosphate + ATP <=> Adenosyl cobinamide phosphate + ADP + Orthophosphate (R06529, EC 6.3.1.10). Catalysed by adenosylcobinamide-phosphate synthase: AJGP001_14120.
Step 5: Adenosyl cobinamide phosphate => Adenosine-GDP-cobinamide. Adenosyl cobinamide phosphate + GTP <=> Adenosine-GDP-cobinamide + Diphosphate (R05222, EC 2.7.7.62). Catalysed by adenosylcobinamide kinase / adenosylcobinamide-phosphate guanylyltransferase: AJGP001_14110.
Step 6: New starting compound: Dimethylbenzimidazole => N1-(5-Phospho-alpha-D-ribosyl)-5,6-dimethylbenzimidazole. Reaction R04148. No gene is listed for this step.
Step 7: N1-(5-Phospho-alpha-D-ribosyl)-5,6-dimethylbenzimidazole => alpha-Ribazole. N1-(5-Phospho-alpha-D-ribosyl)-5,6-dimethylbenzimidazole + H2O <=> alpha-Ribazole + Orthophosphate (R04594, EC 3.1.3.73). Catalysed by alpha-ribazole phosphatase: AJGP001_14095.
Step 8: Adenosine-GDP-cobinamide + alpha-Ribazole => Cobamide coenzyme. Cobamide coenzyme + GMP <=> Adenosine-GDP-cobinamide + alpha-Ribazole (R05223, EC 2.7.8.26). Catalysed by adenosylcobinamide-GDP ribazoletransferase: AJGP001_14100.

Pimeloyl-ACP biosynthesis, BioC-BioH pathway, malonyl-ACP => pimeloyl-ACP (module M00572, partly present):
Step 1: Malonyl-[acyl-carrier protein] => Malonyl-[acp] methyl ester. Reaction R09543. No gene is listed for this step.
Step 2: Malonyl-[acp] methyl ester => 3-Ketoglutaryl-[acp] methyl ester. Malonyl-[acp] methyl ester + Malonyl-[acyl-carrier protein] <=> 3-Ketoglutaryl-[acp] methyl ester + CO2 + Acyl-carrier protein (R10115, EC 2.3.1.179). Catalysed by 3-oxoacyl-[acyl-carrier-protein] synthase II: AJGP001_12445.
Step 3: 3-Ketoglutaryl-[acp] methyl ester => 3-Hydroxyglutaryl-[acp] methyl ester. 3-Ketoglutaryl-[acp] methyl ester + NADPH + H+ <=> 3-Hydroxyglutaryl-[acp] methyl ester + NADP+ (R10116, EC 1.1.1.100). Catalysed by 3-oxoacyl-[acyl-carrier protein] reductase: AJGP001_04520, AJGP001_09815, AJGP001_11140, AJGP001_11435.
Step 4: 3-Hydroxyglutaryl-[acp] methyl ester => Enoylglutaryl-[acp] methyl ester. 3-Hydroxyglutaryl-[acp] methyl ester <=> Enoylglutaryl-[acp] methyl ester + H2O (R10117, EC 4.2.1.59). Catalysed by 3-hydroxyacyl-[acyl-carrier-protein] dehydratase: AJGP001_13850.
Step 5: Enoylglutaryl-[acp] methyl ester => Glutaryl-[acp] methyl ester. Enoylglutaryl-[acp] methyl ester + NADPH + H+ <=> Glutaryl-[acp] methyl ester + NADP+ (R10118, EC 1.3.1.10). Catalysed by enoyl-[acyl-carrier protein] reductase I: AJGP001_12310.
Step 6: Glutaryl-[acp] methyl ester => 3-Ketopimeloyl-[acp] methyl ester. Glutaryl-[acp] methyl ester + Malonyl-[acyl-carrier protein] <=> 3-Ketopimeloyl-[acp] methyl ester + CO2 + Acyl-carrier protein (R10119, EC 2.3.1.179). Catalysed by 3-oxoacyl-[acyl-carrier-protein] synthase II: AJGP001_12445.
Step 7: 3-Ketopimeloyl-[acp] methyl ester => 3-Hydroxypimeloyl-[acp] methyl ester. 3-Ketopimeloyl-[acp] methyl ester + NADPH + H+ <=> 3-Hydroxypimeloyl-[acp] methyl ester + NADP+ (R10120, EC 1.1.1.100). Catalysed by 3-oxoacyl-[acyl-carrier protein] reductase: AJGP001_04520, AJGP001_09815, AJGP001_11140, AJGP001_11435.
Step 8: 3-Hydroxypimeloyl-[acp] methyl ester => Enoylpimeloyl-[acp] methyl ester. 3-Hydroxypimeloyl-[acp] methyl ester <=> Enoylpimeloyl-[acp] methyl ester + H2O (R10121, EC 4.2.1.59). Catalysed by 3-hydroxyacyl-[acyl-carrier-protein] dehydratase: AJGP001_13850.
Step 9: Enoylpimeloyl-[acp] methyl ester => Pimeloyl-[acyl-carrier protein] methyl ester. Enoylpimeloyl-[acp] methyl ester + NADPH + H+ <=> Pimeloyl-[acyl-carrier protein] methyl ester + NADP+ (R10122, EC 1.3.1.10). Catalysed by enoyl-[acyl-carrier protein] reductase I: AJGP001_12310.
Step 10: Pimeloyl-[acyl-carrier protein] methyl ester => Pimeloyl-[acyl-carrier protein]. Reaction R09725. No gene is listed for this step.

De novo pyrimidine biosynthesis, glutamine (+ PRPP) => UMP (module M00051, partly present):
Step 1: L-Glutamine => Carbamoyl phosphate. 2 ATP + L-Glutamine + HCO3- + H2O <=> 2 ADP + Orthophosphate + L-Glutamate + Carbamoyl phosphate (R00575, EC 6.3.5.5). Catalysed by carbamoyl-phosphate synthase large subunit: AJGP001_00305, AJGP001_11610; carbamoyl-phosphate synthase small subunit: AJGP001_00310, AJGP001_11615.
Step 2: Carbamoyl phosphate => N-Carbamoyl-L-aspartate. Carbamoyl phosphate + L-Aspartate <=> Orthophosphate + N-Carbamoyl-L-aspartate (R01397, EC 2.1.3.2). Catalysed by aspartate carbamoyltransferase catalytic subunit: AJGP001_11625.
Step 3: N-Carbamoyl-L-aspartate => (S)-Dihydroorotate. (S)-Dihydroorotate + H2O <=> N-Carbamoyl-L-aspartate (R01993, EC 3.5.2.3). Catalysed by dihydroorotase: AJGP001_11620.
Step 4: (S)-Dihydroorotate => Orotate. (S)-Dihydroorotate + NAD+ <=> Orotate + H+ + NADH (R01869, EC 1.3.1.14). Catalysed by dihydroorotate dehydrogenase electron transfer subunit: AJGP001_11605; dihydroorotate dehydrogenase (NAD+) catalytic subunit: AJGP001_11600.
Step 5: Orotate + 5-Phospho-alpha-D-ribose 1-diphosphate => Orotidine 5'-phosphate. Orotidine 5'-phosphate + Diphosphate <=> Orotate + 5-Phospho-alpha-D-ribose 1-diphosphate (R01870, EC 2.4.2.10). Catalysed by orotate phosphoribosyltransferase: AJGP001_11590.
Step 6: Orotidine 5'-phosphate => UMP. Orotidine 5'-phosphate <=> UMP + CO2 (R00965, EC 4.1.1.23). Catalysed by orotidine-5'-phosphate decarboxylase: AJGP001_11595.

NAD biosynthesis, tryptophan => quinolinate => NAD (module M00912, partly present):
Step 1: L-Tryptophan => L-Formylkynurenine. L-Tryptophan + Oxygen <=> L-Formylkynurenine (R00678, EC 1.13.11.11). Catalysed by tryptophan 2,3-dioxygenase: AJGP001_14380.
Step 2: L-Formylkynurenine => L-Kynurenine. L-Formylkynurenine + H2O <=> Formate + L-Kynurenine (R01959, EC 3.5.1.9). Catalysed by arylformamidase: AJGP001_05250.
Step 3: L-Kynurenine => 3-Hydroxy-L-kynurenine. Reaction R01960. No gene is listed for this step.
Step 4: 3-Hydroxy-L-kynurenine => 3-Hydroxyanthranilate. 3-Hydroxy-L-kynurenine + H2O <=> 3-Hydroxyanthranilate + L-Alanine (R02668, EC 3.7.1.3). Catalysed by kynureninase: AJGP001_05245.
Step 5: 3-Hydroxyanthranilate => 2-Amino-3-carboxymuconate semialdehyde. Reaction R02665. No gene is listed for this step.
Step 6: 2-Amino-3-carboxymuconate semialdehyde => Quinolinate. Quinolinate + H2O <=> 2-Amino-3-carboxymuconate semialdehyde (R04293). Non-enzymatic.
Step 7: Quinolinate => Nicotinate D-ribonucleotide. Reaction R03348. No gene is listed for this step.
Step 8: Nicotinate D-ribonucleotide => Deamino-NAD+. ATP + Nicotinate D-ribonucleotide <=> Diphosphate + Deamino-NAD+ (R03005, EC 2.7.7.18). Catalysed by nicotinate-nucleotide adenylyltransferase: nadD (AJGP001_07500).
Step 9: Deamino-NAD+ => NAD+. ATP + Deamino-NAD+ + Ammonia <=> AMP + Diphosphate + NAD+ (R00189, EC 6.3.1.5). Catalysed by NAD+ synthase: AJGP001_04535.

NAD biosynthesis, aspartate => quinolinate => NAD (module M00115, partly present):
Step 1: L-Aspartate => Iminoaspartate. L-Aspartate + NAD+ <=> Iminoaspartate + NADH + H+ (R07410, EC 1.4.1.21). Catalysed by aspartate dehydrogenase: AJGP001_03915. Alternatively: L-Aspartate + NADP+ <=> Iminoaspartate + NADPH + H+ (R07407, EC 1.4.1.21). Catalysed by aspartate dehydrogenase: AJGP001_03915.
Step 2: Iminoaspartate => Quinolinate. Reaction R04292. No gene is listed for this step.
Step 3: Quinolinate => Nicotinate D-ribonucleotide. Reaction R03348. No gene is listed for this step.
Step 4: Nicotinate D-ribonucleotide => Deamino-NAD+. Reaction R03005 (nadD), as in step 8 of module M00912.
Step 5: Deamino-NAD+ => NAD+. Reaction R00189 (AJGP001_04535), as in step 9 of module M00912.

Glutathione biosynthesis, glutamate => glutathione (module M00118, partly present):
Step 1: L-Glutamate => gamma-L-Glutamyl-L-cysteine. ATP + L-Glutamate + L-Cysteine <=> ADP + Orthophosphate + gamma-L-Glutamyl-L-cysteine (R00894, EC 6.3.2.2). Catalysed by glutamate---cysteine ligase: AJGP001_09560.
Step 2: gamma-L-Glutamyl-L-cysteine => Glutathione. ATP + gamma-L-Glutamyl-L-cysteine + Glycine <=> ADP + Orthophosphate + Glutathione (R00497, EC 6.3.2.3). Catalysed by glutamate---cysteine ligase / glutathione synthase: AJGP001_09560.

Further reactions:
Adenylyl-[sulfur-carrier protein] => Thiocarboxy-[sulfur-carrier protein]. [Enzyme]-S-sulfanylcysteine + Adenylyl-[sulfur-carrier protein] + Reduced acceptor <=> AMP + Thiocarboxy-[sulfur-carrier protein] + [Enzyme]-cysteine + Acceptor (R07461, EC 2.8.1.4). Catalysed by tRNA uracil 4-sulfurtransferase: AJGP001_06605.
4-Amino-2-methyl-5-(phosphooxymethyl)pyrimidine => 4-Amino-5-hydroxymethyl-2-methylpyrimidine diphosphate. ATP + 4-Amino-2-methyl-5-(phosphooxymethyl)pyrimidine <=> ADP + 4-Amino-5-hydroxymethyl-2-methylpyrimidine diphosphate (R04509, EC 2.7.4.7). Catalysed by hydroxymethylpyrimidine/phosphomethylpyrimidine kinase: AJGP001_15585.
4-Amino-5-hydroxymethyl-2-methylpyrimidine diphosphate + 2-(2-Carboxy-4-methylthiazol-5-yl)ethyl phosphate => Thiamin monophosphate. 4-Amino-5-hydroxymethyl-2-methylpyrimidine diphosphate + 2-(2-Carboxy-4-methylthiazol-5-yl)ethyl phosphate <=> Thiamin monophosphate + Diphosphate + CO2 (R10712, EC 2.5.1.3). Catalysed by thiamine-phosphate pyrophosphorylase: AJGP001_15580.
2-Methoxy-6-all-trans-polyprenyl-1,4-benzoquinol => 5-Methoxy-2-methyl-3-(all-trans-polyprenyl)benzene-1,4-diol. S-Adenosyl-L-methionine + 2-Methoxy-6-all-trans-polyprenyl-1,4-benzoquinol <=> S-Adenosyl-L-homocysteine + 5-Methoxy-2-methyl-3-(all-trans-polyprenyl)benzene-1,4-diol (R09737, EC 2.1.1.201). Catalysed by demethylmenaquinone methyltransferase / 2-methoxy-6-polyprenyl-1,4-benzoquinol methylase: AJGP001_10375.
D-Fructose 6-phosphate => D-Mannose 6-phosphate. D-Mannose 6-phosphate <=> D-Fructose 6-phosphate (R00772, EC 5.3.1.8). Catalysed by mannose-6-phosphate isomerase: AJGP001_13090.
D-Glucose 1-phosphate => UDP-glucose. UTP + D-Glucose 1-phosphate <=> Diphosphate + UDP-glucose (R00289, EC 2.7.7.9). Catalysed by UTP--glucose-1-phosphate uridylyltransferase: AJGP001_13085, AJGP001_13210, AJGP001_13685.
UDP-glucose => UDP-glucuronate. UDP-glucose + H2O + 2 NAD+ <=> UDP-glucuronate + 2 NADH + 2 H+ (R00286, EC 1.1.1.22). Catalysed by UDPglucose 6-dehydrogenase: AJGP001_13080.
Thiamin monophosphate => Thiamine. Thiamin monophosphate + H2O <=> Thiamine + Orthophosphate (R02135, EC 3.1.3.1). Catalysed by alkaline phosphatase: AJGP001_16895.
Thiamine => Thiamin diphosphate. ATP + Thiamine <=> AMP + Thiamin diphosphate (R00619, EC 2.7.6.2). Catalysed by thiamine pyrophosphokinase: AJGP001_11485.
3-Aminopropanal => beta-Alanine. 3-Aminopropanal + NAD+ + H2O <=> beta-Alanine + NADH + H+ (R00904, EC 1.2.1.3). Catalysed by aldehyde dehydrogenase (NAD+): AJGP001_04525, AJGP001_12240.
[Lipoyl-carrier protein E2]-N6-octanoyl-L-lysine => Enzyme N6-(dihydrolipoyl)lysine. [Lipoyl-carrier protein E2]-N6-octanoyl-L-lysine + [Fe-S] cluster scaffold protein carrying a [4Fe-4S]2+ cluster + 2 S-Adenosyl-L-methionine + 2 Reduced [2Fe-2S] ferredoxin + 8 H+ <=> Enzyme N6-(dihydrolipoyl)lysine + [Fe-S] cluster scaffold protein + 2 Hydrogen sulfide + 4 Fe2+ + 2 L-Methionine + 2 5'-Deoxyadenosine + 2 Oxidized [2Fe-2S] ferredoxin (R12423, EC 2.8.1.8). Catalysed by lipoyl synthase: AJGP001_05810.
D-Ribose 5-phosphate + D-Glyceraldehyde 3-phosphate + L-Glutamine => Pyridoxal phosphate. D-Ribose 5-phosphate + D-Glyceraldehyde 3-phosphate + L-Glutamine <=> Pyridoxal phosphate + L-Glutamate + 3 H2O + Orthophosphate (R10089, EC 4.3.3.6). Catalysed by pyridoxal 5'-phosphate synthase pdxS subunit: AJGP001_00070; pyridoxal 5'-phosphate synthase pdxT subunit: AJGP001_00075.
Chorismate => 4-Amino-4-deoxychorismate. Chorismate + L-Glutamine <=> 4-Amino-4-deoxychorismate + L-Glutamate (R01716, EC 2.6.1.85). Catalysed by para-aminobenzoate synthetase component II: AJGP001_16495; para-aminobenzoate synthetase / 4-amino-4-deoxychorismate lyase: AJGP001_16490.
4-Amino-4-deoxychorismate => 4-Aminobenzoate. 4-Amino-4-deoxychorismate <=> 4-Aminobenzoate + Pyruvate (R05553, EC 4.1.3.38). Catalysed by para-aminobenzoate synthetase / 4-amino-4-deoxychorismate lyase: AJGP001_16490.
Heme => Heme O. Heme + H2O + trans,trans-Farnesyl diphosphate <=> Heme O + Diphosphate (R07411, EC 2.5.1.141). Catalysed by heme o synthase: AJGP001_11880.
GTP => 7,8-Dihydroneopterin 3'-triphosphate. GTP + H2O <=> 7,8-Dihydroneopterin 3'-triphosphate + Formate (R00424, EC 3.5.4.16). Catalysed by GTP cyclohydrolase IA: AJGP001_10390.
4-Methyl-5-(2-phosphooxyethyl)thiazole + 4-Amino-5-hydroxymethyl-2-methylpyrimidine diphosphate => Thiamin monophosphate. 4-Amino-5-hydroxymethyl-2-methylpyrimidine diphosphate + 4-Methyl-5-(2-phosphooxyethyl)thiazole <=> Diphosphate + Thiamin monophosphate (R03223, EC 2.5.1.3). Catalysed by thiamine-phosphate pyrophosphorylase: AJGP001_15580.
NAD+ => NADP+. ATP + NAD+ <=> ADP + NADP+ (R00104, EC 2.7.1.23). Catalysed by NAD+ kinase: AJGP001_12330.
Dihydrofolate <=> Folate. Dihydrofolate + NAD+ <=> Folate + NADH + H+ (R02235, EC 1.5.1.3). Catalysed by dihydrofolate reductase: AJGP001_09310.
Folate => Tetrahydrofolate. Tetrahydrofolate + 2 NAD+ <=> Folate + 2 NADH + 2 H+ (R00937, EC 1.5.1.3). Catalysed by dihydrofolate reductase: AJGP001_09310.
Tetrahydrofolate <=> THF-L-glutamate. ATP + Tetrahydrofolate + L-Glutamate <=> ADP + Orthophosphate + THF-L-glutamate (R00942, EC 6.3.2.17). Catalysed by dihydrofolate synthase / folylpolyglutamate synthase: AJGP001_07130.
Folate => Tetrahydrofolate. Tetrahydrofolate + 2 NADP+ <=> Folate + 2 NADPH + 2 H+ (R00940, EC 1.5.1.3). Catalysed by dihydrofolate reductase: AJGP001_09310.
Dihydrofolate <=> Folate. Dihydrofolate + NADP+ <=> Folate + NADPH + H+ (R02236, EC 1.5.1.3). Catalysed by dihydrofolate reductase: AJGP001_09310.
Thiamine => 5-(2-Hydroxyethyl)-4-methylthiazole + 4-Amino-5-hydroxymethyl-2-methylpyrimidine. Thiamine + H2O <=> 4-Amino-5-hydroxymethyl-2-methylpyrimidine + 5-(2-Hydroxyethyl)-4-methylthiazole + H+ (R02133, EC 3.5.99.2). Catalysed by thiaminase (transcriptional activator TenA): AJGP001_15595.
4-Amino-5-hydroxymethyl-2-methylpyrimidine => 4-Amino-2-methyl-5-(phosphooxymethyl)pyrimidine. ATP + 4-Amino-5-hydroxymethyl-2-methylpyrimidine <=> ADP + 4-Amino-2-methyl-5-(phosphooxymethyl)pyrimidine (R03471, EC 2.7.1.49). Catalysed by hydroxymethylpyrimidine/phosphomethylpyrimidine kinase: AJGP001_15585.
5-(2-Hydroxyethyl)-4-methylthiazole => 4-Methyl-5-(2-phosphooxyethyl)thiazole. ATP + 5-(2-Hydroxyethyl)-4-methylthiazole <=> ADP + 4-Methyl-5-(2-phosphooxyethyl)thiazole (R04448, EC 2.7.1.50). Catalysed by hydroxyethylthiazole kinase: AJGP001_15590.
Enzyme N6-(dihydrolipoyl)lysine <=> Enzyme N6-(lipoyl)lysine. Enzyme N6-(dihydrolipoyl)lysine + NAD+ <=> Enzyme N6-(lipoyl)lysine + NADH + H+ (R07618, EC 1.8.1.4). Catalysed by dihydrolipoyl dehydrogenase: AJGP001_08025, AJGP001_11970.
Pyridoxal <=> Pyridoxal phosphate. ATP + Pyridoxal <=> ADP + Pyridoxal phosphate (R00174, EC 2.7.1.35). Catalysed by pyridoxine kinase: AJGP001_14225.
L-Methionine => S-Adenosyl-L-methionine. Orthophosphate + Diphosphate + S-Adenosyl-L-methionine <=> ATP + L-Methionine + H2O (R00177, EC 2.5.1.6). Catalysed by S-adenosylmethionine synthetase: AJGP001_06180.
Nicotinate => Nicotinate D-ribonucleotide. Nicotinate D-ribonucleotide + Diphosphate + ADP + Orthophosphate <=> Nicotinate + 5-Phospho-alpha-D-ribose 1-diphosphate + ATP + H2O + H+ (R01724, EC 6.3.4.21). Catalysed by nicotinate phosphoribosyltransferase: AJGP001_04530.
Cob(I)alamin => Cobamide coenzyme. ATP + Cob(I)alamin <=> Triphosphate + Cobamide coenzyme (R01492, EC 2.5.1.17). Catalysed by cob(I)alamin adenosyltransferase: AJGP001_04980, AJGP001_08800, AJGP001_14085.
Pyridoxine <=> Pyridoxine phosphate. ATP + Pyridoxine <=> ADP + Pyridoxine phosphate (R01909, EC 2.7.1.35). Catalysed by pyridoxine kinase: AJGP001_14225.
L-Cysteine => [Enzyme]-S-sulfanylcysteine. [Enzyme]-cysteine + L-Cysteine <=> [Enzyme]-S-sulfanylcysteine + L-Alanine (R07460, EC 2.8.1.7). Catalysed by cysteine desulfurase: AJGP001_06600, AJGP001_07400.
Octanoic acid => [Lipoyl-carrier protein E2]-N6-octanoyl-L-lysine. ATP + Octanoic acid + Lipoyl-carrier protein E2 <=> [Lipoyl-carrier protein E2]-N6-octanoyl-L-lysine + AMP + Diphosphate (R12429, EC 6.3.1.20). Catalysed by lipoate---protein ligase: AJGP001_05400.
7,8-Dihydrobiopterin => Tetrahydrobiopterin. Tetrahydrobiopterin + NADP+ <=> 7,8-Dihydrobiopterin + NADPH + H+ (R11765, EC 1.5.1.3). Catalysed by dihydrofolate reductase: AJGP001_09310.
THF-polyglutamate <=> THF-polyglutamate. ATP + THF-polyglutamate(n) + L-Glutamate <=> ADP + Orthophosphate + THF-polyglutamate(n+1) (R04241, EC 6.3.2.17). Catalysed by dihydrofolate synthase / folylpolyglutamate synthase: AJGP001_07130.

Modules complete in this genome:
Riboflavin biosynthesis, plants and bacteria, GTP => riboflavin/FMN/FAD (M00125)
Tetrahydrofolate biosynthesis, GTP => THF (M00126)
Adenine ribonucleotide biosynthesis, IMP => ADP,ATP (M00049)
Pyrimidine ribonucleotide biosynthesis, UMP => UDP/UTP,CDP/CTP (M00052)
C1-unit interconversion, prokaryotes (M00140)
Menaquinone biosynthesis, chorismate (+ polyprenyl-PP) => menaquinol (M00116)
Pantothenate biosynthesis, valine/L-aspartate => pantothenate (M00119)
Coenzyme A biosynthesis, pantothenate => CoA (M00120)
Lipoic acid biosynthesis, animals and bacteria, octanoyl-ACP => dihydrolipoyl-H => dihydrolipoyl-E2 (M00883)
Molybdenum cofactor biosynthesis, GTP => molybdenum cofactor (M00880)
Heme biosynthesis, bacteria, glutamyl-tRNA => coproporphyrin III => heme (M00926)
Pyridoxal phosphate biosynthesis, R5P + glyceraldehyde-3P + glutamine => pyridoxal-P (M00916)
